Model Exported from COBRA Toolbox (faepimnipa/GEMs_bacteria): group1
Organism: an organism or community that the file does not name
40 reactions.

- 2 orthophosphate + D-Maltose => 2 D-Glucose 1-phosphate + H2O in the cytosol. r_0974 (EC 2.4.1.139), no gene assigned.
- H2O + D-Cellobiose => 2 alpha-D-Glucose in the cytosol. r_0977 (EC 3.2.1.21), no gene assigned.
- ATP + alpha-D-Glucose => H+ + D-Glucose 6-phosphate + ADP in the cytosol. r_0978 (EC 2.7.1.2), no gene assigned.
- NADP+ + Sorbitol <=> H+ + NADPH + alpha-D-Glucose in the cytosol. r_1005 (EC 1.1.1.21), no gene assigned.
- H2O + Raffinose => Sucrose + Galactose in the cytosol. r_0993 (EC 3.2.1.22), no gene assigned.
- ATP + Galactose => H+ + ADP + D-Galactose 1-phosphate in the cytosol. r_0989 (EC 2.7.1.6), no gene assigned.
- UTP + D-Galactose 1-phosphate <=> pyrophosphate + UDP-alpha-D-galactose in the cytosol. r_0990 (EC 2.7.7.10), no gene assigned.
- orthophosphate + Sucrose => D-Glucose 1-phosphate + D-Fructose in the cytosol. r_0986 (EC 2.4.1.7), no gene assigned.
- ATP + D-Fructose => H+ + ADP + D-Fructose 6-phosphate in the cytosol. r_0983 (EC 2.7.1.1), no gene assigned.
- D-Tagatose 6-phosphate <=> D-Fructose 6-phosphate in the cytosol. r_1058 (EC 5.1.3.40), no gene assigned.
- H2O + D-Glucosamine 6-phosphate <=> H+ + Ammonia + D-Fructose 6-phosphate in the cytosol. r_1061 (EC 3.5.99.6), no gene assigned.
- NAD+ + D-Mannitol <=> H+ + NADH + D-Fructose in the cytosol. r_1008 (EC 1.1.1.11), no gene assigned.
- H2O + Lactose => alpha-D-Glucose + Galactose in the cytosol. r_0996 (EC 3.2.1.23), no gene assigned.
- H2O + D-Melibiose => alpha-D-Glucose + Galactose in the cytosol. r_0999, no gene assigned.
- ATP + D-Mannose => H+ + ADP + D-Mannose 6-phosphate in the cytosol. r_1002 (EC 2.7.1.1), no gene assigned.
- NAD+ + D-Arabitol <=> H+ + NADH + D-Ribulose in the cytosol. r_1011 (EC 1.1.1.250), no gene assigned.
- ATP + D-Ribulose => H+ + ADP + D-Ribulose 5-phosphate in the cytosol. r_1014 (EC 2.7.1.16), no gene assigned.
- NAD+ + Quinate <=> H+ + NADH + 3-Dehydroquinate in the cytosol. r_1021 (EC 1.1.1.24), no gene assigned.
- NADP+ + L-Galactonate <=> H+ + NADPH + D-Galacturonate in the cytosol. r_1029 (EC 1.1.1.-), no gene assigned.
- L-Galactonate => H2O + 2-Dehydro-3-deoxy-L-galactonate in the cytosol. r_1030 (EC 4.2.1.146), no gene assigned.
- 2-Dehydro-3-deoxy-L-galactonate <=> Pyruvate + L-Glycerose in the cytosol. r_1031 (EC 4.1.2.54), no gene assigned.
- H+ + NADPH + L-Glycerose <=> NADP+ + Glycerol in the cytosol. r_1032 (EC 1.1.1.372), no gene assigned.
- NAD+ + L-Lactate <=> H+ + NADH + Pyruvate in the cytosol. r_1024 (EC 1.1.1.27), no gene assigned.
- Phosphoenolpyruvate + D-Salicin <=> Pyruvate + Salicin 6-phosphate in the cytosol. r_1043, no gene assigned.
- H2O + Salicin 6-phosphate => D-Glucose 6-phosphate + Saligenin in the cytosol. r_1044, no gene assigned.
- L-Fucose <=> L-Fuculose in the cytosol. r_1037 (EC 5.3.1.3), no gene assigned.
- ATP + L-Fuculose => H+ + ADP + L-Fuculose1-phosphate in the cytosol. r_1038 (EC 2.7.1.51), no gene assigned.
- L-Fuculose1-phosphate <=> Dihydroxyacetone phosphate + L-Lactaldehyde in the cytosol. r_1039 (EC 4.1.2.17), no gene assigned.
- L-Rhamnulose 1-phosphate <=> Dihydroxyacetone phosphate + L-Lactaldehyde in the cytosol. r_1050 (EC 4.1.2.19), no gene assigned.
- H2O + NAD+ + L-Lactaldehyde <=> 2 H+ + NADH + L-Lactate in the cytosol. r_1040 (EC 1.2.1.22), no gene assigned.
- L-Rhamnose <=> L-Rhamnulose in the cytosol. r_1048 (EC 5.3.1.14), no gene assigned.
- ATP + L-Rhamnulose => H+ + ADP + L-Rhamnulose 1-phosphate in the cytosol. r_1049 (EC 2.7.1.5), no gene assigned.
- Protein N(pi)-phospho-L-histidine + N-Acetyl-D-galactosamine => Protein histidine + N-Acetyl-D-galactosamine 6-phosphate in the cytosol. r_1055 (EC 2.7.1.-), no gene assigned.
- H2O + N-Acetyl-D-galactosamine 6-phosphate <=> Acetate + D-Galactosamine 6-phosphate in the cytosol. r_1056 (EC 3.5.1.25), no gene assigned.
- H2O + D-Galactosamine 6-phosphate => Ammonia + D-Tagatose 6-phosphate in the cytosol. r_1057 (EC 3.5.99.-), no gene assigned.
- H2O + 4-Fumarylacetoacetate => H+ + Fumarate + Acetoacetate in the cytosol. r_1062 (EC 3.7.1.2), no gene assigned.
- L-2,4-Diaminobutanoate + Acetyl-CoA => CoA + N(gamma)-Acetyldiaminobutyrate in the cytosol. r_1064 (EC 2.3.1.178), no gene assigned.
- N(gamma)-Acetyldiaminobutyrate => H+ + H2O + Ectoine in the cytosol. r_1065 (EC 4.2.1.108), no gene assigned.
- Acetaldehyde + Thiamine diphosphate <=> Hydroxy ethyl Thiamin diphosphate in the cytosol. r_1068 (EC 4.1.1.1), no gene assigned.
- L-Aspartate + Phenylpyruvate <=> L-Phenylalanine + Oxaloacetate in the cytosol. r_1070 (EC 2.6.1.70), no gene assigned.